Nucleotide Salvage Pathway in Escherichia coli str. K-12 substr. MG1655
Subsystem of E. coli pyk5h (JBEI/jqmm), a genome-scale metabolic model of Escherichia coli str. K-12 substr. MG1655. It holds 86 reactions and 37 genes.

1. Adenylate kinase, EC 2.7.4.3
   AMP + ATP <=> 2 ADP  (cytosol)
   Genes: adk

2. Adentylate kinase (GTP), EC 2.7.4.10, 2.7.4.4
   AMP + GTP <=> ADP + GDP  (cytosol)
   Genes: adk

3. Adentylate kinase (ITP)
   AMP + ITP <=> ADP + IDP  (cytosol)
   Genes: adk

4. Adenylate cyclase, EC 4.6.1.1
   ATP => cAMP + Diphosphate  (cytosol)
   Genes: cyaA

5. AMP nucleosidase, EC 3.2.2.4
   AMP + H2O => Adenine + alpha D Ribose 5 phosphate  (cytosol)
   Genes: amn

6. Adenine deaminase, EC 3.5.4.2
   Adenine + H + H2O => Hypoxanthine + Ammonium  (cytosol)
   Genes: adeD

7. Hypoxanthine phosphoribosyltransferase (Hypoxanthine), EC 2.4.2.8
   Hypoxanthine + 5 Phospho alpha D ribose 1 diphosphate => IMP + Diphosphate  (cytosol)
   Genes: gpt or hpt

8. 5'-nucleotidase (IMP), EC 3.1.3.5, 3.1.3.99
   H2O + IMP => Inosine + Phosphate  (cytosol)
   Genes: ushA

9. Insosine kinase, EC 2.7.1.73
   ATP + Inosine => ADP + H + IMP  (cytosol)
   Genes: gsk

10. Purine-nucleoside phosphorylase (Inosine), EC 2.4.2.1, 2.4.2.15
   Inosine + Phosphate <=> Hypoxanthine + alpha D Ribose 1 phosphate  (cytosol)
   Genes: xapA or deoD

11. Purine-nucleoside phosphorylase (Deoxyinosine), EC 2.4.2.1, 2.4.2.4
   Deoxyinosine + Phosphate <=> 2 Deoxy D ribose 1 phosphate + Hypoxanthine  (cytosol)
   Genes: xapA or deoD

12. Deoxyuridine phosphorylase, EC 2.4.2.1, 2.4.2.2, 2.4.2.3
   Deoxyuridine + Phosphate <=> 2 Deoxy D ribose 1 phosphate + Uracil  (cytosol)
   Genes: deoA or deoD

13. Purine-nucleoside phosphorylase (Deoxyadenosine), EC 2.4.2.1
   Deoxyadenosine + Phosphate <=> 2 Deoxy D ribose 1 phosphate + Adenine  (cytosol)
   Genes: xapA or deoD

14. Purine-nucleoside phosphorylase (Deoxyguanosine), EC 2.4.2.1, 2.4.2.4
   Deoxyguanosine + Phosphate <=> 2 Deoxy D ribose 1 phosphate + Guanine  (cytosol)
   Genes: xapA or deoD

15. Thymidine phosphorylase, EC 2.4.2.2, 2.4.2.4
   Phosphate + Thymidine <=> 2 Deoxy D ribose 1 phosphate + Thymine  (cytosol)
   Genes: deoA

16. Guanine deaminase, EC 3.5.4.3
   Guanine + H + H2O => Ammonium + Xanthine  (cytosol)
   Genes: guaD

17. Purine-nucleoside phosphorylase (Xanthosine), EC 2.4.2.-, 2.4.2.1
   Phosphate + Xanthosine <=> alpha D Ribose 1 phosphate + Xanthine  (cytosol)
   Genes: xapA or deoD

18. Purine-nucleoside phosphorylase (Adenosine), EC 2.4.2.1
   Adenosine + Phosphate <=> Adenine + alpha D Ribose 1 phosphate  (cytosol)
   Genes: xapA or deoD

19. Adenine phosphoribosyltransferase, EC 2.4.2.7, 2.4.2.8
   Adenine + 5 Phospho alpha D ribose 1 diphosphate => AMP + Diphosphate  (cytosol)
   Genes: apt

20. Purine-nucleoside phosphorylase (Guanosine), EC 2.4.2.1, 2.4.2.15
   Guanosine + Phosphate <=> Guanine + alpha D Ribose 1 phosphate  (cytosol)
   Genes: xapA or deoD

21. Guanine phosphoribosyltransferase, EC 2.4.2.22, 2.4.2.7, 2.4.2.8
   Guanine + 5 Phospho alpha D ribose 1 diphosphate => GMP + Diphosphate  (cytosol)
   Genes: gpt or hpt

22. Guanylate kinase (GMP:ATP), EC 2.7.4.8
   ATP + GMP <=> ADP + GDP  (cytosol)
   Genes: gmk

23. 5'-nucleotidase (GMP), EC 3.1.3.5
   GMP + H2O => Guanosine + Phosphate  (cytosol)
   Genes: ushA

24. Guanosine kinase, EC 2.7.1.73
   ATP + Guanosine => ADP + GMP + H  (cytosol)
   Genes: gsk

25. Pyrimidine-nucleoside phosphorylase (uracil), EC 2.4.2.2, 2.4.2.3
   Phosphate + Uridine <=> alpha D Ribose 1 phosphate + Uracil  (cytosol)
   Genes: udp

26. Uracil phosphoribosyltransferase, EC 2.4.2.9
   5 Phospho alpha D ribose 1 diphosphate + Uracil => Diphosphate + UMP  (cytosol)
   Genes: upp

27. 5'-nucleotidase (UMP), EC 3.1.3.5
   H2O + UMP => Phosphate + Uridine  (cytosol)
   Genes: ushA

28. Uridine kinase (GTP:Uridine), EC 2.7.1.48
   GTP + Uridine => GDP + H + UMP  (cytosol)
   Genes: udk

29. UMP kinase, EC 2.7.4.14, 2.7.4.22, 2.7.4.4
   ATP + UMP <=> ADP + UDP  (cytosol)
   Genes: cmk or pyrH

30. Xanthine phosphoribosyltransferase, EC 2.4.2.22, 2.4.2.8
   5 Phospho alpha D ribose 1 diphosphate + Xanthine => Diphosphate + Xanthosine 5 phosphate  (cytosol)
   Genes: gpt

31. 5'-nucleotidase (XMP), EC 3.1.3.5
   H2O + Xanthosine 5 phosphate => Phosphate + Xanthosine  (cytosol)
   Genes: ushA

32. Ap4A hydrolase, EC 3.6.1.41
   P1 P4 Bis 5 adenosyl tetraphosphate + H2O => 2 ADP + 2 H  (cytosol)
   Genes: apaH

33. Ap5A hydrolase, EC 3.6.1.61
   P1 P5 Bis 5 adenosyl pentaphosphate + H2O => ADP + ATP + 2 H  (cytosol)
   Genes: apaH

34. CMP nucleosidase, EC 3.2.2.10
   CMP + H2O => Cytosine + alpha D Ribose 5 phosphate  (cytosol)

35. Cytosine deaminase, EC 3.5.4.1
   Cytosine + H + H2O => Ammonium + Uracil  (cytosol)
   Genes: codA

36. Cytidylate kinase (CMP), EC 2.7.4.14, 2.7.4.25
   ATP + CMP <=> ADP + CDP  (cytosol)
   Genes: cmk

37. Nucleoside-diphosphate kinase (ATP:CDP), EC 2.7.4.6
   ATP + CDP <=> ADP + CTP  (cytosol)
   Genes: ndk

38. Nucleoside triphosphate pyrophosphorylase (ctp), EC 3.6.1.65, 3.6.1.8, 3.6.1.9
   CTP + H2O => CMP + H + Diphosphate  (cytosol)
   Genes: mazG

39. Ribonucleoside triphosphate reductase  CTP, EC 1.17.4.2
   CTP + Reduced thioredoxin => dCTP + H2O + Oxidized thioredoxin  (cytosol)
   Genes: nrdD

40. DCTP deaminase, EC 3.5.4.13
   dCTP + H + H2O => dUTP + Ammonium  (cytosol)
   Genes: dcd

41. DUTP diphosphatase, EC 3.6.1.-, 3.6.1.23, 3.6.1.9
   dUTP + H2O => dUMP + H + Diphosphate  (cytosol)
   Genes: dut

42. 5'-nucleotidase (dUMP), EC 3.1.3.5, 3.1.3.89
   dUMP + H2O => Deoxyuridine + Phosphate  (cytosol)
   Genes: ushA

43. Deoxyuridine kinase (ATP:Deoxyuridine), EC 2.7.1.145, 2.7.1.21
   ATP + Deoxyuridine => ADP + dUMP + H  (cytosol)
   Genes: tdk

44. Thymidylate synthase, EC 2.1.1.45
   dUMP + 5 10 Methylenetetrahydrofolate => 7 8 Dihydrofolate + dTMP  (cytosol)
   Genes: thyA

45. DTMP kinase, EC 2.7.4.12, 2.7.4.13, 2.7.4.9
   ATP + dTMP <=> ADP + dTDP  (cytosol)
   Genes: tmk

46. Nucleoside-diphosphate kinase (ATP:dTDP), EC 2.7.4.6
   ATP + dTDP <=> ADP + dTTP  (cytosol)
   Genes: ndk

47. Nucleoside triphosphate pyrophosphorylase (dttp), EC 3.6.1.19, 3.6.1.9
   dTTP + H2O => dTMP + H + Diphosphate  (cytosol)
   Genes: mazG

48. 5'-nucleotidase (dTMP), EC 3.1.3.35, 3.1.3.5, 3.1.3.89
   dTMP + H2O => Phosphate + Thymidine  (cytosol)
   Genes: ushA

49. Thymidine kinase (ATP:thymidine), EC 2.7.1.145, 2.7.1.21
   ATP + Thymidine => ADP + dTMP + H  (cytosol)
   Genes: tdk

50. Uridylate kinase (dUMP), EC 2.7.4.13, 2.7.4.4, 2.7.4.9
   ATP + dUMP <=> ADP + dUDP  (cytosol)
   Genes: pyrH

51. Nucleoside-diphosphate kinase (ATP:dUDP), EC 2.7.4.6
   ATP + dUDP <=> ADP + dUTP  (cytosol)
   Genes: ndk

52. Nucleoside-diphosphate kinase (ATP:dCDP), EC 2.7.4.6
   ATP + dCDP <=> ADP + dCTP  (cytosol)
   Genes: ndk

53. Nucleoside triphosphate pyrophosphorylase (dctp), EC 3.6.1.12, 3.6.1.65, 3.6.1.9
   dCTP + H2O => dCMP + H + Diphosphate  (cytosol)
   Genes: mazG

54. Cytidylate kinase (dCMP), EC 2.7.4.13, 2.7.4.14, 2.7.4.25
   ATP + dCMP <=> ADP + dCDP  (cytosol)
   Genes: cmk

55. 5'-nucleotidase (dCMP), EC 3.1.3.5, 3.1.3.89
   dCMP + H2O => Deoxycytidine + Phosphate  (cytosol)
   Genes: ushA

56. Deoxycytidine deaminase, EC 3.5.4.5
   Deoxycytidine + H + H2O => Deoxyuridine + Ammonium  (cytosol)
   Genes: cdd

57. Ribonucleoside-diphosphate reductase (CDP), EC 1.17.4.1
   CDP + Reduced thioredoxin => dCDP + H2O + Oxidized thioredoxin  (cytosol)
   Genes: (nrdA and nrdB) or (nrdE and nrdF)

58. Gp4G hydrolase
   P1 P4 Bis 5 guanosyl tetraphosphate + H2O => 2 GDP + 2 H  (cytosol)
   Genes: apaH

59. Nucleoside-diphosphate kinase (ATP:GDP), EC 2.7.4.6
   ATP + GDP <=> ADP + GTP  (cytosol)
   Genes: ndk

60. Nucleoside-diphosphate kinase (ATP:UDP), EC 2.7.4.6
   ATP + UDP <=> ADP + UTP  (cytosol)
   Genes: ndk

61. Nucleoside triphosphate pyrophosphorylase (utp), EC 3.6.1.8, 3.6.1.9
   H2O + UTP => H + Diphosphate + UMP  (cytosol)
   Genes: mazG

62. Ribonucleoside triphosphate reductase  UTP, EC 1.17.4.2
   Reduced thioredoxin + UTP => dUTP + H2O + Oxidized thioredoxin  (cytosol)
   Genes: nrdD

63. 5'-nucleotidase (CMP), EC 3.1.3.5, 3.1.3.91
   CMP + H2O => Cytidine + Phosphate  (cytosol)
   Genes: ushA

64. Cytidine deaminase, EC 3.5.4.5
   Cytidine + H + H2O => Ammonium + Uridine  (cytosol)
   Genes: cdd

65. Cytidine kinase (GTP), EC 2.7.1.213, 2.7.1.48
   Cytidine + GTP => CMP + GDP + H  (cytosol)
   Genes: udk

66. 5'-nucleotidase (AMP), EC 3.1.3.5
   AMP + H2O => Adenosine + Phosphate  (cytosol)
   Genes: ushA

67. Adenosine deaminase, EC 3.5.4.4
   Adenosine + H + H2O => Inosine + Ammonium  (cytosol)
   Genes: add

68. Adenosine kinase, EC 2.7.1.20, 2.7.1.74
   Adenosine + ATP => ADP + AMP + H  (cytosol)
   Genes: adk

69. Nucleoside triphosphate pyrophosphorylase (gtp), EC 3.6.1.-, 3.6.1.8, 3.6.1.9
   GTP + H2O => GMP + H + Diphosphate  (cytosol)
   Genes: mutT or mazG

70. Nucleoside triphosphate pyrophosphorylase (atp), EC 3.6.1.8, 3.6.1.9
   ATP + H2O => AMP + H + Diphosphate  (cytosol)
   Genes: mazG

71. Nucleoside triphosphate tripolyhydrolase
   GTP + H2O => Guanosine + Inorganic triphosphate  (cytosol)
   Genes: dgt

72. Ribonucleoside-diphosphate reductase (ADP), EC 1.17.4.1
   ADP + Reduced thioredoxin => dADP + H2O + Oxidized thioredoxin  (cytosol)
   Genes: nrdA and nrdB

73. Deoxyadenylate kinase, EC 2.7.4.11, 2.7.4.13, 2.7.4.3
   ATP + dAMP <=> ADP + dADP  (cytosol)
   Genes: adk

74. Nucleoside-diphosphate kinase (ATP:dADP), EC 2.7.4.6
   ATP + dADP <=> ADP + dATP  (cytosol)
   Genes: ndk

75. Nucleoside triphosphate pyrophosphorylase (datp), EC 3.6.1.19, 3.6.1.9
   dATP + H2O => dAMP + H + Diphosphate  (cytosol)
   Genes: mazG

76. 5'-nucleotidase (dAMP), EC 3.1.3.5, 3.1.3.89
   dAMP + H2O => Deoxyadenosine + Phosphate  (cytosol)
   Genes: ushA

77. Deoxyadenosine deaminase, EC 3.5.4.4
   Deoxyadenosine + H + H2O => Deoxyinosine + Ammonium  (cytosol)
   Genes: add

78. Ribonucleoside-diphosphate reductase (GDP), EC 1.17.4.1
   GDP + Reduced thioredoxin => dGDP + H2O + Oxidized thioredoxin  (cytosol)
   Genes: nrdA and nrdB

79. Deoxyguanylate kinase (dGMP:ATP), EC 2.7.4.12, 2.7.4.13, 2.7.4.8
   ATP + dGMP <=> ADP + dGDP  (cytosol)
   Genes: gmk

80. Nucleoside-diphosphate kinase (ATP:dGDP), EC 2.7.4.6
   ATP + dGDP <=> ADP + dGTP  (cytosol)
   Genes: ndk

81. Nucleoside triphosphate pyrophosphorylase (dgtp), EC 3.6.1.-, 3.6.1.19, 3.6.1.9
   dGTP + H2O => dGMP + H + Diphosphate  (cytosol)
   Genes: mutT or mazG

82. 5'-nucleotidase (dGMP), EC 3.1.3.5, 3.1.3.89
   dGMP + H2O => Deoxyguanosine + Phosphate  (cytosol)
   Genes: ushA

83. Nucleoside triphosphate tripolyhydrolase, EC 3.1.5.1
   dGTP + H2O => Deoxyguanosine + Inorganic triphosphate  (cytosol)
   Genes: dgt

84. Ribonucleoside-diphosphate reductase (UDP), EC 1.17.4.1
   Reduced thioredoxin + UDP => dUDP + H2O + Oxidized thioredoxin  (cytosol)
   Genes: nrdA and nrdB

85. Ribonucleoside triphosphate reductase  ATP, EC 1.17.4.2
   ATP + Reduced thioredoxin => dATP + H2O + Oxidized thioredoxin  (cytosol)
   Genes: nrdD

86. Ribonucleoside triphosphate reductase  GTP, EC 1.17.4.2
   GTP + Reduced thioredoxin => dGTP + H2O + Oxidized thioredoxin  (cytosol)
   Genes: nrdD